One subsystem of model_acido_gf2 (baliga-lab/3H11_R12_SynCom), a genome-scale metabolic model of an organism or community that the file does not name: 6 reactions and 13 genes.
The model file names no subsystems; reactions are grouped by the subsystem or pathway that their identifiers have in BiGG, VMH, KEGG or MetaCyc, so a group may be only a fragment of its pathway.

reaction | equation | compartment | EC | gene rule | PMID
5-oxo-L-proline amidohydrolase (ATP-hydrolysing) | 2 H2O + ATP + 5-Oxoproline -> ADP + Phosphate + L-Glutamate + H+ | cytosol | 3.5.2.9 | GW101-3H11_contig_1_2211 or GW101-3H11_contig_1_2825 or GW101-3H11_contig_1_2211 or GW101-3H11_contig_1_2825 | -
L-Glutamate:L-cysteine gamma-ligase (ADP-forming) | ATP + L-Glutamate + L-Cysteine -> ADP + Phosphate + H+ + gamma-Glutamylcysteine | cytosol | 6.3.2.2 | GW101-3H11_contig_1_4597 or GW101-3H11_contig_1_1776 | -
gamma-L-Glutamyl-L-cysteine:glycine ligase (ADP-forming) | ATP + Glycine + gamma-Glutamylcysteine -> ADP + Phosphate + GSH + H+ | cytosol | 6.3.2.3 | GW101-3H11_contig_1_4594 | -
Glutathione:hydrogen-peroxide oxidoreductase | H2O2 + 2 GSH -> 2 H2O + Oxidized glutathione | cytosol | 1.11.1.9 | GW101-3H11_contig_1_4788 or GW101-3H11_contig_1_2051 or GW101-3H11_contig_1_325 | -
glutathione gamma-glutamylaminopeptidase | H2O + GSH <-> L-Glutamate + Cys-Gly | cytosol | 2.3.2.2, 3.4.19.13 | GW101-3H11_contig_1_4523 or GW101-3H11_contig_1_1351 or GW101-3H11_contig_1_3448 or GW101-3H11_contig_1_127 | -
L-cysteinylglycine dipeptidase | H2O + Cys-Gly <-> Glycine + L-Cysteine | cytosol | 3.4.11.1, 3.4.11.2, 3.4.11.23 | GW101-3H11_contig_1_2402 | -

Subsystem: Glutathione metabolism